Folate biosynthesis in an organism or community that the file does not name
Subsystem of AcholeplasmataceaeBacterium.mdl (vicru93/Community-scale-metabolic-modelling-in-AD), a genome-scale metabolic model of an organism or community that the file does not name. It holds 4 reactions and 2 genes.
The model file names no subsystems; reactions are grouped by the subsystem or pathway that their identifiers have in BiGG, VMH, KEGG or MetaCyc, so a group may be only a fragment of its pathway.

reaction | equation | compartment | EC | gene rule | PMID
5,6,7,8-tetrahydrobiopterin:NAD+ oxidoreductase | NADH + H+ + Dihydrobiopterin ⇌ NAD + Tetrahydrobiopterin | cytosol | 1.5.1.34, 1.6.99.7 | REF_Acholeplasmataceae_bacterium_RAST.CDS.778 | -
5,6,7,8-tetrahydrobiopterin:NADP+ oxidoreductase | NADPH + H+ + Dihydrobiopterin ⇌ NADP + Tetrahydrobiopterin | cytosol | 1.5.1.34 | REF_Acholeplasmataceae_bacterium_RAST.CDS.778 | -
7,8-dihydropteroate:L-glutamate ligase (ADP-forming) | ATP + L-Glutamate + Dihydropteroate → ADP + Phosphate + H+ + Dihydrofolate | cytosol | 6.3.2.17, 6.3.2.12 | REF_Acholeplasmataceae_bacterium_RAST.CDS.632 | -
Tetrahydrofolate:L-glutamate gamma-ligase (ADP-forming) | ATP + L-Glutamate + Tetrahydrofolate → ADP + Phosphate + H+ + THF-L-glutamate | cytosol | 6.3.2.17 | REF_Acholeplasmataceae_bacterium_RAST.CDS.632 | -